One subsystem of AGORA2 Escherichia coli KTE54, a genome-scale metabolic model of Escherichia coli KTE54, version 2.01: 32 reactions and 37 genes.

reaction | equation | compartment | EC | gene rule | PMID
acyl-CoA dehydrogenase (Isobutiryl-CoA) | 2 isobutyryl-CoA(4-) + O2 -> 2 2-Methylprop-2-enoyl-CoA + 2 H2O | cytosol | 1.3.8.1 | A1SG_RS14535 | -
(2S)-alpha-Leucine 2,3-aminomutase | L-leucine <-> (3R)-beta-Leucine | cytosol | - | A1SG_RS04885 | -
dihydroxy-acid dehydratase (2,3-dihydroxy-3-methylbutanoate) | (R)-2,3-Dihydroxy-3-methylbutanoate -> 3-methyl-2-oxobutanoate + H2O | cytosol | 4.2.1.9 | 1182661.3.618.peg | -
3-methyl-2-oxobutanoate synthase | 3-Carboxy-3-hydroxy-4-methylpentanoate + CoA + H+ <-> 3-methyl-2-oxobutanoate + Acetyl-CoA + H2O | cytosol | 2.3.3.13, 4.1.3.12 | 1182661.3.1327.peg | -
Valine Transaminase | 2-Oxoglutarate + L-valine <-> 3-methyl-2-oxobutanoate + L-glutamate | cytosol | 2.6.1.42, 2.6.1.6 | 1182661.3.617_18.peg | -
Valine-pyruvate aminotransferase, reversible | Pyruvate + L-valine <-> 3-methyl-2-oxobutanoate + L-alanine | cytosol | 2.6.1.66 | 1182661.3.416.peg | -
Isoleucine Transaminase | 2-Oxoglutarate + L-isoleucine <-> 3-methyl-2-oxopentanoate + L-glutamate | cytosol | 2.6.1.42 | 1182661.3.617_18.peg | -
2-oxoisovalerate dehydrogenase (acylating; 3-methyl-2-oxopentanoate) | 3-methyl-2-oxopentanoate + CoA + NAD+ -> 2-methylbutanoyl-CoA(4-) + CO2 + NADH | cytosol | 1.2.1.25 | - | -
(S)-2-methylbutanoyl-CoA:oxygen 2,3-oxidoreductase | 2 2-methylbutanoyl-CoA(4-) + O2 -> 2 2-methylcrotonoyl-CoA(4-) + 2 H2O | cytosol | 1.3.8.1 | A1SG_RS14535 | -
Leucine Transaminase | 2-Oxoglutarate + L-leucine <-> 4-methyl-2-oxopentanoate + L-glutamate | cytosol | 2.6.1.42, 2.6.1.6, 2.6.1.67 | 1182661.3.617_18.peg | -
2-oxoisovalerate dehydrogenase (acylating; 4-methyl-2-oxopentaoate) | 4-methyl-2-oxopentanoate + CoA + NAD+ <-> CO2 + Isovaleryl-CoA + NADH | cytosol | 1.2.1.25 | - | -
3 hydroxyisobutyrate dehydrogenase | 3-hydroxy-2-methylpropanoate + NAD+ -> 2-methyl-3-oxopropanoate + H+ + NADH | cytosol | 1.1.1.31 | A1SG_RS18320 or A1SG_RS04530 | -
(2R,3S)-3-methylmalate:NAD+ oxidoreductase | D-erythro-3-Methylmalate + NAD+ -> 2-Oxobutanoate + CO2 + NADH | cytosol | - | 1182661.3.1326.peg | -
(S)-2-Aceto-2-hydroxybutanoate pyruvate-lyase (carboxylating) | 2-Oxobutanoate + Hydroxy ethyl Thiamin diphosphate <-> (S)-2-Aceto-2-hydroxybutanoate + Thiamine diphosphate | cytosol | 2.2.1.6 | 1182661.3.1331_6.peg or 1182661.3.1332_7.peg or 1182661.3.526_7.peg or 1182661.3.527_6.peg or 1182661.3.615_6.peg or 1182661.3.616_7.peg | -
(S)-2-Aceto-2-hydroxybutanoate isomerase | (S)-2-Aceto-2-hydroxybutanoate <-> (R)-3-Hydroxy-3-methyl-2-oxopentanoate | cytosol | 1.1.1.86, 5.4.99.3 | (WP_000024951.1 or A1SG_RS18670) or (WP_000024951.1 or A1SG_RS18670) | -
(R)-2,3-Dihydroxy-3-methylpentanoate:NADP+ oxidoreductase | (R)-2,3-Dihydroxy-3-methylpentanoate + NADP+ <-> (R)-3-Hydroxy-3-methyl-2-oxopentanoate + H+ + NADPH | cytosol | 1.1.1.86 | (A1SG_RS18670 or WP_000024951.1) or (WP_000024951.1 or A1SG_RS18670) | -
ketol-acid reductoisomerase (2-Acetolactate) | (S)-2-Aceto-2-hydroxybutanoate + H+ + NADPH <-> (R)-2,3-Dihydroxy-3-methylpentanoate + NADP+ | cytosol | 1.1.1.86 | 1182661.3.621.peg | -
Dihydroxy-acid dehydratase (2,3-dihydroxy-3-methylpentanoate) | (R)-2,3-Dihydroxy-3-methylpentanoate -> 3-methyl-2-oxopentanoate + H2O | cytosol | 4.2.1.9 | 1182661.3.618.peg | -
pyruvatethiamin diphosphate acetaldehydetransferase | H+ + Pyruvate + Thiamine diphosphate -> CO2 + Hydroxy ethyl Thiamin diphosphate | cytosol | 2.2.1.6 | ((A1SG_RS15285 or A1SG_RS18700 or A1SG_RS19155) and (A1SG_RS15280 or A1SG_RS19160 or WP_001252744.1 or A1SG_RS18695)) or (WP_000003820.1 or A1SG_RS15115) or WP_000168467.1 | -
2-Acetolactate pyruvate-lyase (carboxylating) | (S)-2-Acetolactate + Thiamine diphosphate <-> Hydroxy ethyl Thiamin diphosphate + Pyruvate | cytosol | 2.2.1.6 | 1182661.3.1331_6.peg or 1182661.3.1332_7.peg or 1182661.3.526_7.peg or 1182661.3.527_6.peg or 1182661.3.615_6.peg or 1182661.3.616_7.peg | -
acetolactate synthase | H+ + 2 Pyruvate -> (S)-2-Acetolactate + CO2 | cytosol | 2.2.1.6 | WP_000168467.1 | -
(S)-2-Acetolactate isomerase | (S)-2-Acetolactate <-> 2-Oxo-3-hydroxyisovalerate | cytosol | 5.4.99.3, 1.1.1.86 | 1182661.3.621.peg | -
ketol-acid reductoisomerase (2,3-dihydroxy-3-methylbutanoate) | (R)-2,3-Dihydroxy-3-methylbutanoate + NADP+ <-> 2-Oxo-3-hydroxyisovalerate + H+ + NADPH | cytosol | 1.1.1.86 | 1182661.3.621.peg | -
ketol-acid reductoisomerase (2,3-dihydroxy-3-methylbutanoate) | (R)-2,3-Dihydroxy-3-methylbutanoate + NADP+ <-> (S)-2-Acetolactate + H+ + NADPH | cytosol | 1.1.1.86 | 1182661.3.621.peg | -
Lipoamide synthase | S-Acetyldihydrolipoamide + Thiamine diphosphate -> Hydroxy ethyl Thiamin diphosphate + lipoamide | cytosol | 1.2.4.1 | WP_000003820.1 or A1SG_RS15115 | -
3-isopropylmalate dehydrogenase (EC 1.1.1.85) | 3-Carboxy-2-hydroxy-4-methylpentanoate + NAD+ <-> 3-Carboxy-4-methyl-2-oxopentanoate + H+ + NADH | cytosol | 1.1.1.85 | 1182661.3.1326.peg | -
2-Oxo-4-methyl-3-carboxypentanoate decarboxylation | 3-Carboxy-4-methyl-2-oxopentanoate + H+ -> 4-methyl-2-oxopentanoate + CO2 | cytosol | 1.1.1.85 | - | -
3-isopropylmalate dehydratase | 3-Carboxy-2-hydroxy-4-methylpentanoate <-> 2-Isopropylmaleate + H2O | cytosol | 4.2.1.33 | 1182661.3.1324_16.peg or 1182661.3.1325_15.peg | -
2-isopropylmalate hydratase | 2-Isopropylmaleate + H2O <-> 3-Carboxy-3-hydroxy-4-methylpentanoate | cytosol | 4.2.1.33 | 1182661.3.1324_16.peg or 1182661.3.1325_15.peg | -
2-Methylacetyl-CoA thiolase | 2-methylacetoacetyl-CoA(4-) + CoA -> Acetyl-CoA + Propanoyl-CoA | cytosol | 2.3.1.16 | A1SG_RS18325 or A1SG_RS05100 or A1SG_RS04525 or WP_001588152.1 or WP_000438702.1 | -
Methylmalonyl Coenzyme A Decarboxylase | H+ + (S)-methylmalonyl-CoA(5-) -> CO2 + Propanoyl-CoA | cytosol | 4.1.1.9 | A1SG_RS01840 or WP_000122074.1 | -
(2R,3S)-2-methylmalyl-CoA hydro-lyase (2-methylfumaryl-CoA-forming) | L-erythro-3-Methylmalyl-CoA <-> H2O + H+ + Mesaconyl-CoA | cytosol | - | A1SG_RS18320 or A1SG_RS04530 | -

Genes: A1SG_RS18670, WP_000024951.1, 1182661.3.1327.peg, 1182661.3.1331_6.peg, 1182661.3.1332_7.peg, 1182661.3.526_7.peg, 1182661.3.527_6.peg, 1182661.3.615_6.peg, 1182661.3.616_7.peg, WP_000168467.1, A1SG_RS15285, A1SG_RS18700, A1SG_RS19155, A1SG_RS15280, A1SG_RS19160, WP_001252744.1, A1SG_RS18695, WP_000003820.1, A1SG_RS15115, A1SG_RS14535, 1182661.3.621.peg, A1SG_RS04885, 1182661.3.618.peg, A1SG_RS18320, A1SG_RS04530, 1182661.3.617_18.peg, 1182661.3.1326.peg, 1182661.3.1324_16.peg, 1182661.3.1325_15.peg, A1SG_RS18325, A1SG_RS05100, A1SG_RS04525, WP_001588152.1, WP_000438702.1, A1SG_RS01840, WP_000122074.1, 1182661.3.416.peg

Subsystem: Valine, leucine, and isoleucine metabolism